SRR9222138.asm1 (Gibbons-Lab/2021_microbiome_course_data): Pyruvate metabolism
Organism: an organism or community that the file does not name
21 reactions and 29 genes.
The model file names no subsystems; reactions are grouped by the subsystem or pathway that their identifiers have in BiGG, VMH, KEGG or MetaCyc, so a group may be only a fragment of its pathway.

reaction | equation | compartment | EC | gene rule | PMID
AADb | Acetate + ATP ⇌ Acetyl-adenylate + Diphosphate | cytosol | - | k141_82_204 | -
AADa | Acetyl-adenylate + CoA ⇌ Acetyl-CoA + AMP | cytosol | - | k141_82_204 | -
ACALD: Acetaldehyde dehydrogenase (acetylating) | Acetaldehyde + CoA + NAD+ ⇌ Acetyl-CoA + H+ + NADH | cytosol | 1.2.1.10 | k141_34_103 | -
PTAr: Phosphotransacetylase | Acetyl-CoA + Phosphate ⇌ Acetyl phosphate + CoA | cytosol | 2.3.1.8 | k141_128_37 or k141_76_63 | -
ACKr: Acetate kinase | Acetate + ATP ⇌ Acetyl phosphate + ADP | cytosol | 2.7.2.1, 2.7.2.15 | k141_128_38 or k141_96_48 | -
SUCOAACTr: Succinyl-CoA:acetate CoA transferase | Acetate + Succinyl-CoA ⇌ Acetyl-CoA + Succinate | cytosol | 2.8.3.18 | k141_54_23 | -
ACLS_d: 2-alpha-Hydroxyethylthiamine diphosphate lipoamide | Hydroxy ethyl Thiamin diphosphate + Lipoamide ⇌ S-Acetyldihydrolipoamide + Thiamine diphosphate | cytosol | - | k141_20_4 | -
ACS: Acetyl-CoA synthetase | Acetate + ATP + CoA → Acetyl-CoA + AMP + Diphosphate | cytosol | 6.2.1.1 | k141_82_204 | -
ALCD22_L: Alcohol dehydrogenase (L-lactaldehyde) | L-Lactaldehyde + NAD+ ⇌ H+ + Methylglyoxal + NADH | cytosol | 1.1.1.21, 1.1.1.6, 1.1.1.78 | k141_139_62 | -
MLG | Reduced glutathione + H+ + Methylglyoxal → S-lactoyl-glutathione | cytosol | - | k141_96_38 | -
SLGH | H2O + S-lactoyl-glutathione → Reduced glutathione + 2 H+ + D-Lactate | cytosol | - | k141_137_20 | -
LDH_D: D-lactate dehydrogenase | D-Lactate + NAD+ ⇌ H+ + NADH + Pyruvate | cytosol | 1.1.1.28 | k141_101_96 or k141_61_102 | -
PFL: Pyruvate formate lyase | CoA + Pyruvate → Acetyl-CoA + Formate | cytosol | 2.3.1.54 | k141_12_14 or k141_34_57 or (k141_111_38 and k141_34_57) or (k141_12_14 and k141_12_15) or (k141_34_56 and k141_34_57) | -
PFOR: Pyruvate flavodoxin oxidoreductase | CoA + Flavodoxin (oxidized) - obsolete + H+ + Pyruvate → Acetyl-CoA + CO2 + Flavodoxin (reduced) - obsolete | cytosol | 1.2.7.-, 1.2.7.1 | k141_76_16 or (k141_12_27 and k141_76_16) | -
PYROX_1: Pyruvate oxidase | H+ + O2 + Phosphate + Pyruvate → Acetyl phosphate + CO2 + Hydrogen peroxide | cytosol | - | k141_101_34 | -
ALR3: Aldose reductase (acetol) | Acetol cytosol + H+ + NADPH → (S)-Propane-1,2-diol + NADP+ | cytosol | - | k141_76_18 or k141_76_32 | -
NAabcO: Sodium transport out via ABC system | ATP [cytosol] + H2O [cytosol] + Sodium [cytosol] → ADP [cytosol] + H+ [cytosol] + Sodium [extracellular space] + Phosphate [cytosol] | several | 3.6.3.15, 3.6.3.7 | k141_85_23 or (k141_34_12 and k141_34_13) | -
OAADC: Oxaloacetate decarboxylase | H+ + Oxaloacetate → CO2 + Pyruvate | cytosol | 1.1.1.38, 1.1.1.40, 4.1.1.3 | k141_76_63 or (k141_30_21 and k141_58_5) | -
OAADCS: Oxaloacetate decarboxylase sodium pump | H+ [cytosol] + 2 Sodium [cytosol] + Oxaloacetate [cytosol] → CO2 [cytosol] + 2 Sodium [periplasm] + Pyruvate [cytosol] | several | - | k141_30_21 and k141_58_5 | -
ALCD2ir: Alcohol dehydrogenase  reverse rxn  acetaldehyde   ethanol | Acetaldehyde + H+ + NADH ⇌ Ethanol + NAD+ | cytosol | 1.1.1.1, 1.1.1.71 | k141_34_103 | -
ALCD2x: Alcohol dehydrogenase (ethanol) | Ethanol + NAD+ ⇌ Acetaldehyde + H+ + NADH | cytosol | 1.1.1.1, 1.1.1.71 | k141_34_103 or k141_82_251 | -